Path2Models BMID000000141798: Styrene degradation
Organism: Colwellia psychrerythraea (strain 34H / ATCC BAA-681)
3 reactions and 5 genes.
The model assigns no subsystems; reactions are grouped by the KEGG pathway of their KEGG reaction, so a group may be only a fragment of its pathway. Arrows are two-way because the pipeline did not curate directions.

- 4-maleylacetoacetate ⇌ 4-fumarylacetoacetate(2-) in the intracellular. 4-Maleylacetoacetate cis-trans-isomerase (EC 5.2.1.2), encoded by CPS_3762 or MetaCyc_GI48_3762_MONOMER.
- H2O + 4-fumarylacetoacetate(2-) ⇌ H(+) + acetoacetate + fumarate(2-) in the intracellular. 4-fumarylacetoacetate fumarylhydrolase (EC 3.7.1.2), encoded by CPS_3763 or MetaCyc_GI48_702_MONOMER or MetaCyc_GI48_3763_MONOMER.
- H(+) + 4-maleylacetoacetate ⇌ homogentisate + dioxygen in the intracellular. Homogentisate:oxygen 1,2-oxidoreductase (decyclizing) (EC 1.13.11.5), no gene assigned.